# Pyrimidine metabolism - Rickettsia prowazekii RpGvF24
KEGG pathway rpv00240
Organism: Rickettsia prowazekii RpGvF24 (Prokaryotes > Bacteria > Alphaproteobacteria > Rickettsia)
Derived from the reference map by orthology, which does not show that the pathway is active here.
Class: Metabolism > Nucleotide metabolism

Pyrimidine deoxyribonucleotide biosynthesis, UDP => dTTP (module M00938, complete in this genome):
1. UDP => dUDP. dUDP + Thioredoxin disulfide + H2O <=> Thioredoxin + UDP (R02018, EC 1.17.4.1). Catalysed by ribonucleoside-diphosphate reductase alpha chain: MA7_02465; ribonucleoside-diphosphate reductase beta chain: nrdF (MA7_02460).
2. dUDP <=> dUTP. ATP + dUDP <=> ADP + dUTP (R02331, EC 2.7.4.6). Catalysed by nucleoside-diphosphate kinase: ndk (MA7_00265).
3. dUTP => dUMP. dUTP + H2O <=> dUMP + Diphosphate (R02100, EC 3.6.1.23). Catalysed by dUTP diphosphatase: dut (MA7_01930).
4. dUMP => dTMP. 5,10-Methylenetetrahydrofolate + dUMP + NADPH + H+ <=> Tetrahydrofolate + dTMP + NADP+ (R06613, EC 2.1.1.148). Catalysed by thymidylate synthase (FAD): thyX (MA7_01460).
5. dTMP => dTDP. ATP + dTMP <=> ADP + dTDP (R02094, EC 2.7.4.9). Catalysed by dTMP kinase: tmk (MA7_03280).
6. dTDP <=> dTTP. ATP + dTDP <=> ADP + dTTP (R02093, EC 2.7.4.6). Catalysed by nucleoside-diphosphate kinase: ndk.

Pyrimidine ribonucleotide biosynthesis, UMP => UDP/UTP,CDP/CTP (module M00052, complete in this genome):
1. UMP <=> UDP. ATP + UMP <=> ADP + UDP (R00158, EC 2.7.4.22). Catalysed by uridylate kinase: pyrH (MA7_00750).
2. UDP <=> UTP. ATP + UDP <=> ADP + UTP (R00156, EC 2.7.4.6). Catalysed by nucleoside-diphosphate kinase: ndk.
3. UTP => CTP. ATP + UTP + Ammonia <=> ADP + Orthophosphate + CTP (R00571, EC 6.3.4.2). Catalysed by CTP synthase: pyrG (MA7_01835). Alternatively: ATP + UTP + L-Glutamine + H2O <=> ADP + Orthophosphate + CTP + L-Glutamate (R00573, EC 6.3.4.2). Catalysed by CTP synthase: pyrG.
4. CTP <=> CDP. ATP + CDP <=> ADP + CTP (R00570, EC 2.7.4.6). Catalysed by nucleoside-diphosphate kinase: ndk.

Deoxyribonucleotide biosynthesis, ADP/GDP/CDP/UDP => dATP/dGTP/dCTP/dUTP (module M00053, complete in this genome):
1. ADP => dADP. dADP + Thioredoxin disulfide + H2O <=> Thioredoxin + ADP (R02017, EC 1.17.4.1). Catalysed by ribonucleoside-diphosphate reductase alpha chain: MA7_02465; ribonucleoside-diphosphate reductase beta chain: nrdF.
2. dADP => dATP. ATP + dADP <=> ADP + dATP (R01137, EC 2.7.4.6). Catalysed by nucleoside-diphosphate kinase: ndk.
3. New starting compound: GDP => dGDP. dGDP + Thioredoxin disulfide + H2O <=> GDP + Thioredoxin (R02019, EC 1.17.4.1). Catalysed by ribonucleoside-diphosphate reductase alpha chain: MA7_02465; ribonucleoside-diphosphate reductase beta chain: nrdF.
4. dGDP => dGTP. ATP + dGDP <=> ADP + dGTP (R01857, EC 2.7.4.6). Catalysed by nucleoside-diphosphate kinase: ndk.
5. New starting compound: CDP => dCDP. dCDP + Thioredoxin disulfide + H2O <=> Thioredoxin + CDP (R02024, EC 1.17.4.1). Catalysed by ribonucleoside-diphosphate reductase alpha chain: MA7_02465; ribonucleoside-diphosphate reductase beta chain: nrdF.
6. dCDP <=> dCTP. ATP + dCDP <=> ADP + dCTP (R02326, EC 2.7.4.6). Catalysed by nucleoside-diphosphate kinase: ndk.
7. New starting compound: UDP => dUDP. Reaction R02018 (MA7_02465, nrdF), as in step 1 of module M00938.
8. dUDP <=> dUTP. Reaction R02331 (ndk), as in step 2 of module M00938.

Further reactions:
- dUMP => dUDP. ATP + dUMP <=> ADP + dUDP (R02098, EC 2.7.4.9). Catalysed by dTMP kinase: tmk.
- dTTP => dTMP. dTTP + H2O <=> dTMP + Diphosphate (R11323, EC 3.6.1.-). Catalysed by nucleoside triphosphate pyrophosphatase: MA7_03940.
- UTP => UMP. UTP + H2O <=> UMP + Diphosphate (R00662, EC 3.6.1.-). Catalysed by nucleoside triphosphate pyrophosphatase: MA7_03940.
- CTP => CMP. CTP + H2O <=> CMP + Diphosphate (R00515, EC 3.6.1.-). Catalysed by nucleoside triphosphate pyrophosphatase: MA7_03940.
- CMP <=> CDP. ATP + CMP <=> ADP + CDP (R00512, EC 2.7.4.25). Catalysed by CMP/dCMP kinase: cmk (MA7_02500).
- dCMP <=> dCDP. ATP + dCMP <=> ADP + dCDP (R01665, EC 2.7.4.25). Catalysed by CMP/dCMP kinase: cmk.
- 2'-Deoxy-5-hydroxymethylcytidine-5'-diphosphate => 2'-Deoxy-5-hydroxymethylcytidine-5'-triphosphate. 2'-Deoxy-5-hydroxymethylcytidine-5'-diphosphate + ATP <=> 2'-Deoxy-5-hydroxymethylcytidine-5'-triphosphate + ADP (R00139, EC 2.7.4.6). Catalysed by nucleoside-diphosphate kinase: ndk.
- dCTP => dUTP. dCTP + H2O <=> dUTP + Ammonia (R02325, EC 3.5.4.13). Catalysed by dCTP deaminase: dcd (MA7_00335).

Modules complete in this genome:
- Pyrimidine ribonucleotide biosynthesis, UMP => UDP/UTP,CDP/CTP (M00052)
- Deoxyribonucleotide biosynthesis, ADP/GDP/CDP/UDP => dATP/dGTP/dCTP/dUTP (M00053)
- Pyrimidine deoxyribonucleotide biosynthesis, UDP => dTTP (M00938)
